Pathway: Biosynthesis of amino acids - Clupea harengus (Atlantic herring)
KEGG pathway char01230
Organism: Clupea harengus (Atlantic herring) (Eukaryotes > Animals > Fishes > other Teleostei)
Derived from the reference map by orthology, which does not show that the pathway is active here.
Class: Pathway map

This map presents a modular architecture of the biosynthesis pathways of twenty amino acids, which may be viewed as consisting of the core part and its extensions. The core part is the KEGG module for conversion of three-carbon compounds from glyceraldehyde-3P to pyruvate, together with the pathways around serine and glycine. This KEGG module is the most conserved one in the KEGG MODULE database and is found in almost all the completely sequenced genomes. The extensions are the pathways containing the reaction modules RM001, RM033, RM032, and RM002 for biosynthesis of branched-chain amino acids (left) and basic amino acids (bottom), and the pathways for biosynthesis of histidine and aromatic amino acids (top right). It is interesting to note that the so-called essential amino acids that cannot be synthesized in human and other organisms generally appear in these extensions. Furthermore, the bottom extension of basic amino acids appears to be most divergent containing multiple pathways for lysine biosynthesis and multiple gene sets for arginine biosynthesis.

Glycolysis, core module involving three-carbon compounds (module M00002, complete in this genome)
1. Glycerone phosphate <=> D-Glyceraldehyde 3-phosphate. D-Glyceraldehyde 3-phosphate <=> Glycerone phosphate (R01015, EC 5.3.1.1). Catalysed by triosephosphate isomerase (TIM): tpi1a (105892014), tpi1b (105894769).
2. D-Glyceraldehyde 3-phosphate <=> 3-Phospho-D-glyceroyl phosphate. D-Glyceraldehyde 3-phosphate + Orthophosphate + NAD+ <=> 3-Phospho-D-glyceroyl phosphate + NADH + H+ (R01061, EC 1.2.1.12). Catalysed by glyceraldehyde 3-phosphate dehydrogenase (phosphorylating): gapdh (105901689), 105902036.
3. 3-Phospho-D-glyceroyl phosphate <=> 3-Phospho-D-glycerate. ATP + 3-Phospho-D-glycerate <=> ADP + 3-Phospho-D-glyceroyl phosphate (R01512, EC 2.7.2.3). Catalysed by phosphoglycerate kinase: pgk1 (105902088).
4. 3-Phospho-D-glycerate <=> 2-Phospho-D-glycerate. 2-Phospho-D-glycerate <=> 3-Phospho-D-glycerate (R01518, EC 5.4.2.11). Catalysed by 2,3-bisphosphoglycerate-dependent phosphoglycerate mutase: pgam2 (105889301), pgam1b (105896293), pgam1a (105904382).
5. 2-Phospho-D-glycerate <=> Phosphoenolpyruvate. 2-Phospho-D-glycerate <=> Phosphoenolpyruvate + H2O (R00658, EC 4.2.1.11). Catalysed by enolase 1/2/3: eno1b (105889213), eno2 (105892018), eno1a (105899007), 105901657, eno3 (105904565), 105906673; enolase 4: eno4 (105890858).
6. Phosphoenolpyruvate => Pyruvate. ATP + Pyruvate <=> ADP + Phosphoenolpyruvate (R00200, EC 2.7.1.40). Catalysed by pyruvate kinase: 105892486, 105892487, pkma (105903491), pklr (105913004).

Pentose phosphate pathway, non-oxidative phase, fructose-6P => ribose-5P (module M00007, complete in this genome)
1. D-Fructose 6-phosphate + D-Glyceraldehyde 3-phosphate <=> D-Erythrose 4-phosphate + D-Xylulose 5-phosphate (R01067, EC 2.2.1.1). Catalysed by transketolase: tktb (105890629), 105899060, tkta (105903402).
2. D-Erythrose 4-phosphate + D-Fructose 6-phosphate <=> Sedoheptulose 7-phosphate + D-Glyceraldehyde 3-phosphate. Sedoheptulose 7-phosphate + D-Glyceraldehyde 3-phosphate <=> D-Erythrose 4-phosphate + D-Fructose 6-phosphate (R08575, EC 2.2.1.2). Catalysed by transaldolase: taldo1 (105891121).
3. Sedoheptulose 7-phosphate + D-Glyceraldehyde 3-phosphate <=> D-Ribose 5-phosphate + D-Xylulose 5-phosphate (R01641, EC 2.2.1.1). Catalysed by transketolase: tktb, 105899060, tkta.
4. D-Xylulose 5-phosphate <=> D-Ribulose 5-phosphate. D-Ribulose 5-phosphate <=> D-Xylulose 5-phosphate (R01529, EC 5.1.3.1). Catalysed by ribulose-phosphate 3-epimerase: rpe (122132066).
5. D-Ribulose 5-phosphate <=> D-Ribose 5-phosphate. D-Ribose 5-phosphate <=> D-Ribulose 5-phosphate (R01056, EC 5.3.1.6). Catalysed by ribose 5-phosphate isomerase A: rpia (105909598).

Serine biosynthesis, glycerate-3P => serine (module M00020, complete in this genome)
1. 3-Phospho-D-glycerate <=> 3-Phosphonooxypyruvate. 3-Phospho-D-glycerate + NAD+ <=> 3-Phosphonooxypyruvate + NADH + H+ (R01513, EC 1.1.1.95). Catalysed by D-3-phosphoglycerate dehydrogenase / 2-oxoglutarate reductase: phgdh (122131665).
2. 3-Phosphonooxypyruvate <=> O-Phospho-L-serine. O-Phospho-L-serine + 2-Oxoglutarate <=> 3-Phosphonooxypyruvate + L-Glutamate (R04173, EC 2.6.1.52). Catalysed by phosphoserine aminotransferase: psat1 (105912583).
3. O-Phospho-L-serine => L-Serine. O-Phospho-L-serine + H2O <=> L-Serine + Orthophosphate (R00582, EC 3.1.3.3). Catalysed by phosphoserine phosphatase: psph (105909284).

Citrate cycle, first carbon oxidation, oxaloacetate => 2-oxoglutarate (module M00010, complete in this genome)
1. Oxaloacetate + Acetyl-CoA => Citrate. Reaction R00351. No gene is listed for this step.
2. Citrate => Isocitrate. Citrate <=> cis-Aconitate + H2O (R01325, EC 4.2.1.3). Catalysed by aconitate hydratase: aco2 (105888843), 105897968, aco1 (105908838). Then: Isocitrate <=> cis-Aconitate + H2O (R01900, EC 4.2.1.3). Catalysed by aconitate hydratase: aco2, 105897968, aco1. Alternatively: Citrate <=> Isocitrate (R01324, EC 4.2.1.3). Catalysed by aconitate hydratase: aco2, 105897968, aco1.
3. Isocitrate => 2-Oxoglutarate. Isocitrate + NADP+ <=> Oxalosuccinate + NADPH + H+ (R01899, EC 1.1.1.42). Catalysed by isocitrate dehydrogenase: idh1 (105893406), idh2 (105905590). Then: Oxalosuccinate <=> 2-Oxoglutarate + CO2 (R00268, EC 1.1.1.42). Catalysed by isocitrate dehydrogenase: idh1, idh2. Alternatively: Isocitrate + NADP+ <=> 2-Oxoglutarate + CO2 + NADPH + H+ (R00267, EC 1.1.1.42). Catalysed by isocitrate dehydrogenase: idh1, idh2. Alternatively: Isocitrate + NAD+ <=> 2-Oxoglutarate + CO2 + NADH + H+ (R00709, EC 1.1.1.41). Catalysed by isocitrate dehydrogenase (NAD+): idh3a (105892520), 105894125, idh3g (105897358), idh3b (105912616).

Cysteine biosynthesis, homocysteine + serine => cysteine (module M00338, complete in this genome)
1. L-Serine + L-Homocysteine => L-Cystathionine. L-Serine + L-Homocysteine <=> L-Cystathionine + H2O (R01290, EC 4.2.1.22). Catalysed by cystathionine beta-synthase: 105908670.
2. L-Cystathionine => L-Cysteine. L-Cystathionine + H2O <=> L-Cysteine + Ammonia + 2-Oxobutanoate (R01001, EC 4.4.1.1). Catalysed by cystathionine gamma-lyase: cth (122132090).

Urea cycle (module M00029, partly present)
1. Ammonia => Carbamoyl phosphate. 2 ATP + Ammonia + CO2 + H2O <=> 2 ADP + Orthophosphate + Carbamoyl phosphate (R00149, EC 6.3.4.16). Catalysed by carbamoyl-phosphate synthase (ammonia): cps1 (105908013).
2. Carbamoyl phosphate + L-Ornithine => L-Citrulline. Reaction R01398. No gene is listed for this step.
3. L-Citrulline + L-Aspartate => N-(L-Arginino)succinate. ATP + L-Citrulline + L-Aspartate <=> AMP + Diphosphate + N-(L-Arginino)succinate (R01954, EC 6.3.4.5). Catalysed by argininosuccinate synthase: ass1 (105890762).
4. N-(L-Arginino)succinate => L-Arginine + Fumarate. N-(L-Arginino)succinate <=> Fumarate + L-Arginine (R01086, EC 4.3.2.1). Catalysed by argininosuccinate lyase: asl (105896264).
5. L-Arginine => L-Ornithine + Urea. L-Arginine + H2O <=> L-Ornithine + Urea (R00551, EC 3.5.3.1). Catalysed by arginase: arg2 (105896822), arg1 (105909122).

Further reactions
* 3-Methyl-2-oxobutanoic acid <=> L-Valine. L-Valine + 2-Oxoglutarate <=> 3-Methyl-2-oxobutanoic acid + L-Glutamate (R01214, EC 2.6.1.42). Catalysed by branched-chain amino acid aminotransferase: bcat1 (105897508), bcat2 (105897681).
* (S)-3-Methyl-2-oxopentanoic acid <=> L-Isoleucine. L-Isoleucine + 2-Oxoglutarate <=> (S)-3-Methyl-2-oxopentanoic acid + L-Glutamate (R02199, EC 2.6.1.42). Catalysed by branched-chain amino acid aminotransferase: bcat1, bcat2.
* L-Homocysteine => L-Methionine. 5-Methyltetrahydrofolate + L-Homocysteine <=> Tetrahydrofolate + L-Methionine (R00946, EC 2.1.1.13). Catalysed by 5-methyltetrahydrofolate--homocysteine methyltransferase: mtr (105888883).
* L-Glutamate => N-Acetyl-L-glutamate. Acetyl-CoA + L-Glutamate <=> CoA + N-Acetyl-L-glutamate (R00259, EC 2.3.1.1). Catalysed by N-acetylglutamate synthase: nags (105912864).
* L-Threonine => 2-Oxobutanoate. L-Threonine <=> 2-Oxobutanoate + Ammonia (R00996, EC 4.3.1.19). Catalysed by threonine dehydratase: 105892719; L-serine/L-threonine ammonia-lyase: 105904315, sdsl (122130696).
* N-Acetylornithine => L-Ornithine. N-Acetylornithine + H2O <=> Acetate + L-Ornithine (R00669, EC 3.5.1.14). Catalysed by aminoacylase: 105903408.
* D-Fructose 6-phosphate <=> D-Fructose 1,6-bisphosphate. ATP + D-Fructose 6-phosphate <=> ADP + D-Fructose 1,6-bisphosphate (R00756, EC 2.7.1.11). Catalysed by 6-phosphofructokinase 1: pfklb (105896645), pfkma (105897335), pfkpa (105906164), 105911136, pfkla (105912658).
* D-Fructose 1,6-bisphosphate <=> D-Glyceraldehyde 3-phosphate. D-Fructose 1,6-bisphosphate <=> Glycerone phosphate + D-Glyceraldehyde 3-phosphate (R01068, EC 4.1.2.13). Catalysed by fructose-bisphosphate aldolase, class I: aldoca (105899496), aldob (105903820), aldoab (105909110), aldoaa (105910282).
* (S)-1-Pyrroline-5-carboxylate => L-Proline. L-Proline + NADP+ <=> (S)-1-Pyrroline-5-carboxylate + NADPH + H+ (R01251, EC 1.5.1.2). Catalysed by pyrroline-5-carboxylate reductase: pycr3 (105905494), pycr1a (105908964).
* Phenylpyruvate => L-Phenylalanine. L-Phenylalanine + 2-Oxoglutarate <=> Phenylpyruvate + L-Glutamate (R00694, EC 2.6.1.1). Catalysed by aspartate aminotransferase, cytoplasmic: got1l1 (105895275), got1 (105904377); aspartate aminotransferase, mitochondrial: got2a (105904503), got2b (105907226), got2b (116225186).
* 3-(4-Hydroxyphenyl)pyruvate => L-Tyrosine. L-Tyrosine + 2-Oxoglutarate <=> 3-(4-Hydroxyphenyl)pyruvate + L-Glutamate (R00734, EC 2.6.1.1). Catalysed by aspartate aminotransferase, cytoplasmic: got1l1, got1; aspartate aminotransferase, mitochondrial: got2a, got2b.
* D-Ribose 5-phosphate => 5-Phospho-alpha-D-ribose 1-diphosphate. ATP + D-Ribose 5-phosphate <=> AMP + 5-Phospho-alpha-D-ribose 1-diphosphate (R01049, EC 2.7.6.1). Catalysed by ribose-phosphate pyrophosphokinase: prps1a (105890483), 105902837, 105905875.
* Pyruvate => Oxaloacetate. ATP + Pyruvate + HCO3- <=> ADP + Orthophosphate + Oxaloacetate (R00344, EC 6.4.1.1). Catalysed by pyruvate carboxylase: pcxa (105911314).
* L-Aspartate <=> Oxaloacetate. L-Aspartate + 2-Oxoglutarate <=> Oxaloacetate + L-Glutamate (R00355, EC 2.6.1.1). Catalysed by aspartate aminotransferase, cytoplasmic: got1l1, got1; aspartate aminotransferase, mitochondrial: got2a, got2b.
* L-Aspartate => L-Asparagine. ATP + L-Aspartate + L-Glutamine + H2O <=> AMP + Diphosphate + L-Asparagine + L-Glutamate (R00578, EC 6.3.5.4). Catalysed by asparagine synthase (glutamine-hydrolysing): asns (105902139), 105905863, 105907218, 116225193, 122131277.
* L-Glutamate => L-Glutamine. ATP + L-Glutamate + Ammonia <=> ADP + Orthophosphate + L-Glutamine (R00253, EC 6.3.1.2). Catalysed by glutamine synthetase: glulb (105895159), 105902568.
* L-Threonine <=> Glycine. L-Threonine <=> Glycine + Acetaldehyde (R00751, EC 4.1.2.48). Catalysed by threonine aldolase: tha1 (105908582).
* Glycine <=> L-Serine. 5,10-Methylenetetrahydrofolate + Glycine + H2O <=> Tetrahydrofolate + L-Serine (R00945, EC 2.1.2.1). Catalysed by glycine hydroxymethyltransferase: shmt2 (105912275), shmt1 (122129267).
* L-Serine => Pyruvate. L-Serine <=> Pyruvate + Ammonia (R00220, EC 4.3.1.17, 4.3.1.19). Catalysed by threonine dehydratase: 105892719; L-serine/L-threonine ammonia-lyase: 105904315, sdsl.
* 2-Oxoglutarate <=> L-Glutamate. L-Alanine + 2-Oxoglutarate <=> Pyruvate + L-Glutamate (R00258, EC 2.6.1.2). Catalysed by alanine transaminase: si:ch211-217a12.1 (105889375), gpt (105891332), 116217927, gptl (116222083), gpt2 (122129508), 122130863.
* (S)-1-Pyrroline-5-carboxylate => L-Proline. L-Proline + NAD+ <=> (S)-1-Pyrroline-5-carboxylate + NADH + H+ (R01248, EC 1.5.1.2). Catalysed by pyrroline-5-carboxylate reductase: pycr3, pycr1a.
* L-Phenylalanine => L-Tyrosine. Tetrahydrobiopterin + L-Phenylalanine + Oxygen <=> Dihydrobiopterin + L-Tyrosine + H2O (R01795, EC 1.14.16.1). Catalysed by phenylalanine-4-hydroxylase: pah (105902611).
* L-Leucine <=> 4-Methyl-2-oxopentanoate. L-Leucine + 2-Oxoglutarate <=> 4-Methyl-2-oxopentanoate + L-Glutamate (R01090, EC 2.6.1.42). Catalysed by branched-chain amino acid aminotransferase: bcat1, bcat2.

Modules complete in this genome
* Serine biosynthesis, glycerate-3P => serine (M00020)
* Cysteine biosynthesis, homocysteine + serine => cysteine (M00338)
* Citrate cycle, first carbon oxidation, oxaloacetate => 2-oxoglutarate (M00010)
* Glycolysis, core module involving three-carbon compounds (M00002)
* PRPP biosynthesis, ribose-5P => PRPP (M00005)
* Pentose phosphate pathway, non-oxidative phase, fructose-6P => ribose-5P (M00007)
* Proline biosynthesis, glutamate => proline (M00015)
